Phenylalanine, tyrosine and tryptophan biosynthesis in Lactiplantibacillus plantarum
Subsystem of Lactobacillus plantarum strain Nizo2877 (Tjmoutinho/Lactobacillus), a genome-scale metabolic model of Lactiplantibacillus plantarum. It holds 16 reactions and 15 genes.
The model file names no subsystems; reactions are grouped by the subsystem or pathway that their identifiers have in BiGG, VMH, KEGG or MetaCyc, so a group may be only a fragment of its pathway.

1. ATP:shikimate 3-phosphotransferase (rxn01739_c), EC 2.7.1.71
   ATP + Shikimate <=> ADP + H+ + 3-phosphoshikimate  (cytosol)
   Genes: 1590_._155_._peg_._2997

2. Phosphoenolpyruvate:3-phosphoshikimate 5-O-(1-carboxyvinyl)-transferase (rxn02476_c), EC 2.5.1.19
   Phosphoenolpyruvate + 3-phosphoshikimate => Phosphate + 5-O--1-Carboxyvinyl-3-phosphoshikimate  (cytosol)

3. 5-O-(1-Carboxyvinyl)-3-phosphoshikimate phosphate-lyase (chorismate-forming) (rxn01255_c), EC 4.2.3.5
   5-O--1-Carboxyvinyl-3-phosphoshikimate => Phosphate + Chorismate  (cytosol)
   Genes: 1590_._155_._peg_._3001

4. Chorismate pyruvate-lyase (amino-accepting) (rxn00727_c), EC 4.1.3.27
   L-Glutamine + Chorismate => Pyruvate + L-Glutamate + H+ + Anthranilate  (cytosol)
   Genes: 1590_._155_._peg_._2663

5. N-(5-Phospho-D-ribosyl)anthranilate:pyrophosphate phosphoribosyl-transferase (rxn00791_c), EC 2.4.2.18
   Anthranilate + PRPP => PPi + H+ + N-5-phosphoribosyl-anthranilate  (cytosol)
   Genes: 1590_._155_._peg_._2665

6. N-(5-Phospho-beta-D-ribosyl)anthranilate ketol-isomerase (rxn02508_c), EC 5.3.1.24
   N-5-phosphoribosyl-anthranilate <=> 1-(2-carboxyphenylamino)-1-deoxyribulose 5-phosphate  (cytosol)
   Genes: 1590_._155_._peg_._2667

7. 1-(2-Carboxyphenylamino)-1-deoxy-D-ribulose-5-phosphate carboxy-lyase(cyclizing) (rxn02507_c), EC 4.1.1.48
   H+ + 1-(2-carboxyphenylamino)-1-deoxyribulose 5-phosphate => H2O + CO2 + Indoleglycerol phosphate  (cytosol)
   Genes: 1590_._155_._peg_._2666

8. (1S,2R)-1-C-(indol-3-yl)glycerol 3-phosphate D-glyceraldehyde-3-phosphate-lyase (rxn01682_c), EC 4.1.2.8, 4.2.1.20
   Indoleglycerol phosphate <=> Glyceraldehyde3-phosphate + indol  (cytosol)
   Genes: 1590_._155_._peg_._2668 and 1590_._155_._peg_._2669

9. L-serine hydro-lyase (adding indole; L-tryptophan-forming) (rxn00474_c), EC 4.2.1.122, 4.2.1.20
   L-Serine + indol => H2O + L-Tryptophan  (cytosol)
   Genes: 1590_._155_._peg_._2668 and 1590_._155_._peg_._2669

10. chorismate pyruvate-lyase (amino-accepting; anthranilate-forming) (rxn00726_c), EC 4.1.3.27
   NH3 + Chorismate => H2O + Pyruvate + H+ + Anthranilate  (cytosol)
   Genes: 1590_._155_._peg_._2663

11. Prephenate:NAD+ oxidoreductase(decarboxylating) (rxn01268_c), EC 1.3.1.12
   NAD + Prephenate => NADH + CO2 + p-hydroxyphenylpyruvate  (cytosol)
   Genes: 1590_._155_._peg_._2998

12. Prephenate:NADP+ oxidoreductase(decarboxylating) (rxn01269_c), EC 1.3.1.13
   NADP + Prephenate => NADPH + CO2 + p-hydroxyphenylpyruvate  (cytosol)
   Genes: 1590_._155_._peg_._2998

13. Shikimate:NADP+ 3-oxidoreductase (rxn01740_c), EC 1.1.1.25, 1.1.1.282
   NADP + Shikimate <=> NADPH + H+ + 3-Dehydroshikimate  (cytosol)
   Genes: 1590_._155_._peg_._141 or 1590_._155_._peg_._144 or 1590_._155_._peg_._145

14. Phosphoenolpyruvate:D-erythrose-4-phosphate C-(1-carboxyvinyl)transferase (phosphate hydrolysing, 2-carboxy-2-oxoethyl-forming) (rxn01332_c), EC 2.5.1.54, 4.1.2.15
   H2O + Phosphoenolpyruvate + D-Erythrose4-phosphate => Phosphate + DAHP  (cytosol)
   Genes: 1590_._155_._peg_._1637

15. 2-Dehydro-3-deoxy-D-arabino-heptonate 7-phosphate phosphate-lyase (cyclyzing) (rxn02212_c), EC 4.2.3.4
   DAHP => Phosphate + 5-Dehydroquinate  (cytosol)
   Genes: 1590_._155_._peg_._1638

16. 3-Dehydroquinate hydro-lyase (rxn02213_c), EC 4.2.1.10
   5-Dehydroquinate => H2O + 3-Dehydroshikimate  (cytosol)
   Genes: 1590_._155_._peg_._140